Transport [c, e] in Saccharomyces cerevisiae S288C
Subsystem of The Consensus Genome-Scale Metabolic Model of Yeast (hongzhonglu/digital_cell_course), a genome-scale metabolic model of Saccharomyces cerevisiae S288C. It holds 208 reactions and 84 genes.

1. ATPase, cytosolic, EC 3.6.1.5, 3.6.3.6
   ATP [cytoplasm] + H2O [cytoplasm] → ADP [cytoplasm] + H+ [extracellular] + phosphate [cytoplasm]
   Genes: (PMP1 and PMP2 and PMA1) or (PMP1 and PMP2 and PMA2) or YND1
   Evidence: PMID 10409709

2. (R,R)-butanediol transport
   (R,R)-2,3-butanediol [cytoplasm] ⇌ (R,R)-2,3-butanediol [extracellular]
   Evidence: PMID 10938079

3. 2-methylbutyl transport
   2-methylbutyl acetate [cytoplasm] → 2-methylbutyl acetate [extracellular]
   Evidence: PMID 10653746

4. 5-formyltetrahydrofolic acid transport
   5-formyltetrahydrofolic acid [extracellular] ⇌ 5-formyltetrahydrofolic acid [cytoplasm]
   Evidence: PMID 8573145

5. acetic ester transport
   ethyl acetate [cytoplasm] → ethyl acetate [extracellular]
   Evidence: PMID 10653746

6. adenine transport
   adenine [extracellular] + H+ [extracellular] → adenine [cytoplasm] + H+ [cytoplasm]
   Genes: FCY2 or FCY21 or FCY22

7. allantoate uniport
   allantoate [extracellular] → allantoate [cytoplasm]
   Genes: DAL5

8. ammonia transport
   ammonium [extracellular] ⇌ ammonium [cytoplasm]
   Genes: ATO3 or MEP1 or MEP2 or MEP3
   Evidence: PMID 12966084

9. cytosine transport
   cytosine [extracellular] + H+ [extracellular] → cytosine [cytoplasm] + H+ [cytoplasm]
   Genes: FCY2 or FCY21 or FCY22 or TPN1

10. D-fructose transport
   D-fructose [extracellular] → D-fructose [cytoplasm]
   Genes: HXT15 or HXT7 or HXT6 or HXT3 or HXT13 or HXT10 or HXT4 or HXT1 or HXT5 or HXT8 or HXT9 or HXT16 or HXT2 or HXT17 or HXT11
   Note: equation curated (Issue #332)

11. D-mannose transport
   D-mannose [extracellular] + H+ [extracellular] → D-mannose [cytoplasm] + H+ [cytoplasm]
   Genes: HXT15 or HXT7 or HXT1 or HXT6 or HXT3 or HXT13 or HXT10 or HXT5 or HXT8 or HXT9 or HXT16 or HXT17 or HXT11

12. folic acid transport
   folate [extracellular] ⇌ folate [cytoplasm]
   Evidence: PMID 15215118

13. glucose transport
   D-glucose [extracellular] → D-glucose [cytoplasm]
   Genes: HXT15 or MPH2 or HXT7 or HXT6 or HXT3 or STL1 or HXT13 or HXT10 or HXT4 or HXT1 or HXT5 or HXT8 or HXT9 or HXT16 or MPH3 or GAL2 or HXT2 or HXT17 or HXT11 or CIN10
   Evidence: PMID 10618490

14. glutathione transport
   glutathione [extracellular] → glutathione [cytoplasm]
   Genes: OPT1
   Evidence: PMID 10788431

15. glycerol transport via channel
   glycerol [cytoplasm] → glycerol [extracellular]
   Genes: AQY3 or FPS1

16. glycine transport
   H+ [extracellular] + L-glycine [extracellular] ⇌ H+ [cytoplasm] + L-glycine [cytoplasm]
   Genes: AGP1 or GAP1 or TAT2 or PUT4 or DIP5
   Evidence: PMID 9573211

17. guanine transport
   guanine [extracellular] + H+ [extracellular] ⇌ guanine [cytoplasm] + H+ [cytoplasm]
   Genes: FCY2 or FCY21 or FCY22

18. inositol transport
   H+ [extracellular] + myo-inositol [extracellular] → H+ [cytoplasm] + myo-inositol [cytoplasm]
   Genes: ITR1 or ITR2

19. iron (II) transport
   iron(2+) [extracellular] → iron(2+) [cytoplasm]
   Genes: FET4 or FET3
   Evidence: PMID 9115232

20. isoamyl acetate transport
   isoamyl acetate [cytoplasm] → isoamyl acetate [extracellular]
   Evidence: PMID 10653746

21. isobutyl acetate transport
   isobutyl acetate [cytoplasm] → isobutyl acetate [extracellular]
   Evidence: PMID 10653746

22. L-alanine transport
   H+ [extracellular] + L-alanine [extracellular] ⇌ H+ [cytoplasm] + L-alanine [cytoplasm]
   Genes: AGP1 or GAP1 or PUT4 or DIP5
   Evidence: PMID 7495881, 9489675

23. L-arganine transport
   H+ [extracellular] + L-arginine [extracellular] ⇌ H+ [cytoplasm] + L-arginine [cytoplasm]
   Genes: CAN1 or GAP1 or ALP1

24. L-asparagine transport
   H+ [extracellular] + L-asparagine [extracellular] ⇌ H+ [cytoplasm] + L-asparagine [cytoplasm]
   Genes: AGP1 or GNP1 or GAP1 or DIP5
   Evidence: PMID 8660458

25. L-aspartate transport
   H+ [extracellular] + L-aspartate [extracellular] ⇌ H+ [cytoplasm] + L-aspartate [cytoplasm]
   Genes: AGP3 or GAP1 or DIP5

26. L-cystine transport
   H+ [extracellular] + L-cysteine [extracellular] ⇌ H+ [cytoplasm] + L-cysteine [cytoplasm]
   Genes: BAP2 or TAT1 or AGP1 or BAP3 or GNP1 or GAP1 or TAT2
   Evidence: PMID 9573211

27. L-glutamate transport
   H+ [extracellular] + L-glutamate [extracellular] ⇌ H+ [cytoplasm] + L-glutamate [cytoplasm]
   Genes: AGP1 or AGP3 or GAP1 or DIP5

28. L-glutamine transport
   H+ [extracellular] + L-glutamine [extracellular] ⇌ H+ [cytoplasm] + L-glutamine [cytoplasm]
   Genes: AGP1 or GNP1 or GAP1 or DIP5

29. L-histidine transport
   H+ [extracellular] + L-histidine [extracellular] ⇌ H+ [cytoplasm] + L-histidine [cytoplasm]
   Genes: TAT1 or HIP1 or GAP1

30. L-isoleucine transport
   H+ [extracellular] + L-isoleucine [extracellular] ⇌ H+ [cytoplasm] + L-isoleucine [cytoplasm]
   Genes: BAP2 or TAT1 or AGP1 or BAP3 or GAP1

31. L-leucine transport
   H+ [extracellular] + L-leucine [extracellular] ⇌ H+ [cytoplasm] + L-leucine [cytoplasm]
   Genes: BAP2 or TAT1 or AGP1 or BAP3 or GNP1 or GAP1

32. L-lysine transport
   H+ [extracellular] + L-lysine [extracellular] ⇌ H+ [cytoplasm] + L-lysine [cytoplasm]
   Genes: GAP1 or LYP1

33. L-methionine transport
   H+ [extracellular] + L-methionine [extracellular] ⇌ H+ [cytoplasm] + L-methionine [cytoplasm]
   Genes: BAP2 or AGP1 or BAP3 or GNP1 or MUP1 or MUP3 or GAP1

34. L-phenylalanine transport
   H+ [extracellular] + L-phenylalanine [extracellular] ⇌ H+ [cytoplasm] + L-phenylalanine [cytoplasm]
   Genes: BAP2 or AGP1 or BAP3 or GAP1 or TAT2

35. L-serine transport
   H+ [extracellular] + L-serine [extracellular] ⇌ H+ [cytoplasm] + L-serine [cytoplasm]
   Genes: AGP1 or GNP1 or AGP3 or GAP1 or DIP5 or TMS1

36. L-threonine transport
   H+ [extracellular] + L-threonine [extracellular] ⇌ H+ [cytoplasm] + L-threonine [cytoplasm]
   Genes: AGP1 or GNP1 or GAP1
   Evidence: PMID 9489675

37. L-tryptophan transport
   H+ [extracellular] + L-tryptophan [extracellular] ⇌ H+ [cytoplasm] + L-tryptophan [cytoplasm]
   Genes: BAP2 or TAT1 or BAP3 or GAP1 or TAT2
   Evidence: PMID 9573211

38. L-tyrosine transport
   H+ [extracellular] + L-tyrosine [extracellular] ⇌ H+ [cytoplasm] + L-tyrosine [cytoplasm]
   Genes: BAP2 or TAT1 or AGP1 or BAP3 or GAP1 or TAT2

39. L-valine transport
   H+ [extracellular] + L-valine [extracellular] ⇌ H+ [cytoplasm] + L-valine [cytoplasm]
   Genes: BAP2 or TAT1 or AGP1 or BAP3 or GAP1

40. phenethyl acetate transport
   phenethyl acetate [cytoplasm] → phenethyl acetate [extracellular]
   Evidence: PMID 10653746

41. phosphate transport
   H+ [extracellular] + phosphate [extracellular] ⇌ H+ [cytoplasm] + phosphate [cytoplasm]
   Genes: PHO89 or PHO87 or PHO90 or PHO84 or PHO91

42. potassium transport
   H+ [extracellular] + potassium [extracellular] ⇌ H+ [cytoplasm] + potassium [cytoplasm]
   Genes: NHX1 or TRK1
   Evidence: PMID 3043197

43. S-methylmethionine permease
   H+ [extracellular] + S-methyl-L-methionine [extracellular] → H+ [cytoplasm] + S-methyl-L-methionine [cytoplasm]
   Genes: MMP1

44. sodium proton antiporter
   H+ [extracellular] + sodium [cytoplasm] ⇌ H+ [cytoplasm] + sodium [extracellular]
   Genes: NHX1 or NHA1

45. sulfate uniport
   sulphate [extracellular] → sulphate [cytoplasm]
   Genes: SUL1 or SUL2

46. taurine transport
   taurine [cytoplasm] ⇌ taurine [extracellular]
   Evidence: PMID 8293962

47. thiamine transport
   H+ [extracellular] + thiamine [extracellular] → H+ [cytoplasm] + thiamine [cytoplasm]
   Genes: THI7 or NRT1 or THI72
   Note: MetaNetX ID curated (PR #220)

48. urea transport
   2 H+ [extracellular] + urea [extracellular] ⇌ 2 H+ [cytoplasm] + urea [cytoplasm]
   Genes: DUR3

49. water diffusion
   H2O [extracellular] ⇌ H2O [cytoplasm]
   Genes: AQY2 or AQY1
   Evidence: PMID 9765289

50. 2-isopropylmalate transport
   2-isopropylmalate [cytoplasm] ⇌ 2-isopropylmalate [extracellular]

51. 2-methyl-1-butanol transport
   2-methylbutanol [cytoplasm] ⇌ 2-methylbutanol [extracellular]

52. 2-methylbutanal transport
   2-methylbutanal [cytoplasm] ⇌ 2-methylbutanal [extracellular]

53. 2-methylpropanal transport
   isobutyraldehyde [cytoplasm] ⇌ isobutyraldehyde [extracellular]

54. 2-phenylethanol transport
   2-phenylethanol [extracellular] ⇌ 2-phenylethanol [cytoplasm]

55. 3-methyl-oxopentanoate trasport
   (S)-3-methyl-2-oxopentanoate [extracellular] ⇌ (S)-3-methyl-2-oxopentanoate [cytoplasm]

56. 3-methylbutanal transport
   3-methylbutanal [cytoplasm] ⇌ 3-methylbutanal [extracellular]
   Note: MetaNetX ID curated (PR #220)

57. 4-aminobenzoate transport
   4-aminobenzoate [cytoplasm] ⇌ 4-aminobenzoate [extracellular]

58. 7,8-diaminononanoate transport
   7,8-diaminononanoate [extracellular] ⇌ 7,8-diaminononanoate [cytoplasm]

59. acetaldehyde transport
   acetaldehyde [extracellular] ⇌ acetaldehyde [cytoplasm]

60. citrate transport
   citrate [extracellular] ⇌ citrate [cytoplasm]

61. CO2 transport
   carbon dioxide [cytoplasm] ⇌ carbon dioxide [extracellular]

62. D-glucosamine 6-phosphate uniport
   alpha-D-glucosamine 6-phosphate [extracellular] ⇌ alpha-D-glucosamine 6-phosphate [cytoplasm]

63. deoxyadenosine transport
   2'-deoxyadenosine [extracellular] → 2'-deoxyadenosine [cytoplasm]

64. deoxycytidine transport
   deoxycytidine [extracellular] → deoxycytidine [cytoplasm]

65. deoxyguanosine transport
   2'-deoxyguanosine [extracellular] → 2'-deoxyguanosine [cytoplasm]

66. deoxyinosine transport
   2'-deoxyinosine [extracellular] → 2'-deoxyinosine [cytoplasm]

67. dTTP uniport
   dTTP [extracellular] ⇌ dTTP [cytoplasm]

68. ethanol transport
   ethanol [cytoplasm] ⇌ ethanol [extracellular]

69. myristate (n-C14:0) transport
   myristate [extracellular] ⇌ myristate [cytoplasm]

70. formate transport
   fumarate [extracellular] ⇌ fumarate [cytoplasm]

71. glycoaldehyde transport
   glycolaldehyde [extracellular] ⇌ glycolaldehyde [cytoplasm]

72. guanosine transport
   guanosine [extracellular] → guanosine [cytoplasm]

73. H+ diffusion
   H+ [extracellular] → H+ [cytoplasm]

74. hexadecanoate (n-C16:0) transport
   palmitate [extracellular] ⇌ palmitate [cytoplasm]
   Genes: FAT1

75. hexadecenoate (n-C16:1) transport
   palmitoleate [extracellular] ⇌ palmitoleate [cytoplasm]
   Genes: FAT1

76. hypoxanthine transport
   hypoxanthine [extracellular] ⇌ hypoxanthine [cytoplasm]

77. indole-3-acetaldehyde transport
   indol-3-ylacetaldehyde [cytoplasm] ⇌ indol-3-ylacetaldehyde [extracellular]

78. inosine transport
   inosine [extracellular] → inosine [cytoplasm]

79. isoamyl alcohol transport
   isoamylol [cytoplasm] ⇌ isoamylol [extracellular]

80. isobutyl alcohol transport
   isobutanol [cytoplasm] ⇌ isobutanol [extracellular]

81. L-arabinitol transport
   L-arabinitol [extracellular] ⇌ L-arabinitol [cytoplasm]

82. L-homoserine transport
   L-homoserine [extracellular] ⇌ L-homoserine [cytoplasm]

83. L-malate transport
   (S)-malate [extracellular] ⇌ (S)-malate [cytoplasm]

84. alpha-ketoglutarate/malate transporter
   (S)-malate [extracellular] + 2-oxoglutarate [cytoplasm] ⇌ (S)-malate [cytoplasm] + 2-oxoglutarate [extracellular]

85. 2-oxoglutarate transport
   2-oxoglutarate [extracellular] ⇌ 2-oxoglutarate [cytoplasm]

86. L-sorbose transport
   L-sorbose [extracellular] ⇌ L-sorbose [cytoplasm]
   Genes: HXT15 or HXT7 or HXT6 or HXT3 or HXT13 or HXT10 or HXT4 or HXT5 or HXT8 or HXT9 or HXT16 or HXT17 or HXT11

87. NMN transport
   NMN [extracellular] → NMN [cytoplasm]

88. O2 transport
   oxygen [extracellular] ⇌ oxygen [cytoplasm]

89. octadecanoate (n-C18:0) transport
   stearate [extracellular] ⇌ stearate [cytoplasm]
   Genes: FAT1

90. oxaloacetate transport
   oxaloacetate [cytoplasm] ⇌ oxaloacetate [extracellular]

91. oxidized glutathione uniport
   glutathione disulfide [extracellular] → glutathione disulfide [cytoplasm]
   Genes: OPT1

92. PAP uniport
   adenosine 3',5'-bismonophosphate [extracellular] ⇌ adenosine 3',5'-bismonophosphate [cytoplasm]

93. phenylacetaldehyde transport
   phenylacetaldehyde [cytoplasm] ⇌ phenylacetaldehyde [extracellular]

94. succinate transport
   succinate [extracellular] ⇌ succinate [cytoplasm]

95. thymidine transport
   thymidine [extracellular] ⇌ thymidine [cytoplasm]

96. tryptophol transport
   tryptophol [cytoplasm] ⇌ tryptophol [extracellular]

97. xanthine transport
   9H-xanthine [extracellular] ⇌ 9H-xanthine [cytoplasm]

98. xanthosine transport
   xanthosine [extracellular] → xanthosine [cytoplasm]

99. xylitol transport
   xylitol [extracellular] ⇌ xylitol [cytoplasm]
   Genes: HXT15 or FPS1

100. 14-demethyllanosterol transport
   14-demethyllanosterol [extracellular] ⇌ 14-demethyllanosterol [cytoplasm]

101. ergosta-5,7,22,24(28)-tetraen-3beta-ol transport
   ergosta-5,7,22,24(28)-tetraen-3beta-ol [extracellular] ⇌ ergosta-5,7,22,24(28)-tetraen-3beta-ol [cytoplasm]

102. octanoate (n-C8:0) transport
   octanoate [extracellular] ⇌ octanoate [cytoplasm]

103. decanoate (n-C10:0) transport
   decanoate [extracellular] ⇌ decanoate [cytoplasm]

104. laurate (n-C12:0) transport
   laurate [extracellular] ⇌ laurate [cytoplasm]
   Genes: FAT1

105. octadecenoate (n-C18:1) transport
   oleate [extracellular] ⇌ oleate [cytoplasm]
   Genes: FAT1

106. Broad-range acid phosphatase DET1 (EC 3.1.3.-) (Decreased ergosterol transport protein 1)
   ATP [cytoplasm] + H2O [cytoplasm] + sterols [extracellular] ⇌ ADP [cytoplasm] + H+ [cytoplasm] + phosphate [cytoplasm] + sterols [cytoplasm]
   Genes: DET1 or YOL075C
   Note: added after new annotation (PR #142)

107. glycerol 2-phosphate(2-) transport
   glycerol 2-phosphate(2-) [extracellular] ⇌ glycerol 2-phosphate(2-) [cytoplasm]
   Note: added after the Biolog update (PR #149); bigg:GLYC2Ptex;glycerol 2-phosphate(2-)_P Source | MetaNetX ID curated (PR #220)

108. L-Threonine phosphate transport in via proton symport
   H+ [extracellular] + O-phospho-L-threonine [extracellular] ⇌ H+ [cytoplasm] + O-phospho-L-threonine [cytoplasm]
   Note: added after the Biolog update (PR #149); seed:rxn11407;O-phospho-L-threonine_P Source

109. Guanosine transport via proton symport
   H+ [extracellular] + guanosine 2'-monophosphate [extracellular] ⇌ H+ [cytoplasm] + guanosine 2'-monophosphate [cytoplasm]
   Note: added after the Biolog update (PR #149); guanosine 2'-monophosphate_P Source

110. Guanosine transport via proton symport(for 3'-GMP)
   H+ [extracellular] + 3'-GMP [extracellular] ⇌ H+ [cytoplasm] + 3'-GMP [cytoplasm]
   Note: added after the Biolog update (PR #149); 3'-GMP_P Source

111. 2-Phosphoglycolate transport in/out via proton symport
   H+ [extracellular] + 2-phosphoglycolate [extracellular] ⇌ H+ [cytoplasm] + 2-phosphoglycolate [cytoplasm]
   Note: added after the Biolog update (PR #149); seed:rxn05473;2-phosphoglycolate_P Source

112. cysteamine S-phosphate transport via proton symport
   cysteamine S-phosphate [extracellular] ⇌ cysteamine S-phosphate [cytoplasm]
   Note: added after the Biolog update (PR #149); cysteamine S-phosphate_P Source

113. 2-aminobutyrate transport
   H+ [extracellular] + 2-aminobutanoate [extracellular] ⇌ H+ [cytoplasm] + 2-aminobutanoate [cytoplasm]
   Note: added after the Biolog update (PR #149); 2-aminobutanoate_N Source

114. Uridine 2'-phosphate transport in via proton symport
   H+ [extracellular] + uridine 2'-phosphate [extracellular] ⇌ H+ [cytoplasm] + uridine 2'-phosphate [cytoplasm]
   Note: added after the Biolog update (PR #149); seed:rxn11403;uridine 2'-phosphate_P Source

115. 3'-UMP transport in via proton symport
   H+ [extracellular] + 3'-UMP [extracellular] ⇌ H+ [cytoplasm] + 3'-UMP [cytoplasm]
   Note: added after the Biolog update (PR #149); seed:rxn05480;3'-UMP_P Source

116. Gly-Met transport via proton symport
   H+ [extracellular] + Gly-Met [extracellular] ⇌ H+ [cytoplasm] + Gly-Met [cytoplasm]
   Genes: DAL5 or PTR2
   Note: added after the Biolog update (PR #149); seed:rxn12552;Gly-Met_N Source

117. N-phosphocreatine transport
   H+ [extracellular] + N-phosphocreatine [extracellular] ⇌ H+ [cytoplasm] + N-phosphocreatine [cytoplasm]
   Note: added after the Biolog update (PR #149); N-phosphocreatine_P Source

118. creatinine transport
   H+ [extracellular] + creatinine [extracellular] ⇌ H+ [cytoplasm] + creatinine [cytoplasm]
   Note: added after the Biolog update (PR #149); N-phosphocreatine_P Source

119. L-arginine phosphate transport in/out via proton symport
   H+ [extracellular] + N(omega)-phospho-L-arginine [extracellular] ⇌ H+ [cytoplasm] + N(omega)-phospho-L-arginine [cytoplasm]
   Note: added after the Biolog update (PR #149); seed:rxn05502;N(omega)-phospho-L-arginine_P Source

120. Tripolyphosphate transport in via proton symport
   H+ [extracellular] + triphosphate [extracellular] ⇌ H+ [cytoplasm] + triphosphate [cytoplasm]
   Note: added after the Biolog update (PR #149); seed:rxn05717;triphosphate_P Source

121. Cytidine- 2'- Monophosphate transport in via proton symport
   H+ [extracellular] + cytidine 2'-phosphate [extracellular] ⇌ H+ [cytoplasm] + cytidine 2'-phosphate [cytoplasm]
   Note: added after the Biolog update (PR #149); seed:rxn05724;cytidine 2'-phosphate_P Source

122. 2',3'-Cyclic UMP transport in via proton symport
   H+ [extracellular] + 2',3'-cyclic UMP [extracellular] ⇌ H+ [cytoplasm] + 2',3'-cyclic UMP [cytoplasm]
   Note: added after the Biolog update (PR #149); seed:rxn11402;2',3'-cyclic UMP_P Source

123. 3-Sulfino-L-alanine transport via proton antiport
   H+ [extracellular] + 3-sulfino-L-alanine [extracellular] ⇌ H+ [cytoplasm] + 3-sulfino-L-alanine [cytoplasm]
   Note: added after the Biolog update (PR #149); seed:rxn12567;3-sulfino-L-alanine_S Source

124. 3AMP transport via diffusion (extracellular to periplasm)
   3'-AMP [extracellular] ⇌ 3'-AMP [cytoplasm]
   Note: added after the Biolog update (PR #149); seed:rxn07973;3'-AMP_P Source

125. Palatinose transport in via proton symport
   H+ [extracellular] + 6-O-alpha-D-glucopyranosyl-D-fructofuranose [extracellular] ⇌ H+ [cytoplasm] + 6-O-alpha-D-glucopyranosyl-D-fructofuranose [cytoplasm]
   Note: added after the Biolog update (PR #149); seed:rxn05629;6-O-alpha-D-glucopyranosyl-D-fructofuranose_C Source

126. Acetylcysteine transport via proton symport
   H+ [extracellular] + N-acetyl-L-cysteine [extracellular] ⇌ H+ [cytoplasm] + N-acetyl-L-cysteine [cytoplasm]
   Note: added after the Biolog update (PR #149); seed:rxn12528;N-acetyl-L-cysteine_S Source

127. etrathionate transport via diffusion
   tetrathionate [extracellular] ⇌ tetrathionate [cytoplasm]
   Note: added after the Biolog update (PR #149); bigg:TETtex;tetrathionate_S Source

128. 5-Dehydro-D-gluconate transport via proton symport
   H+ [extracellular] + 5-dehydro-D-gluconate [extracellular] ⇌ H+ [cytoplasm] + 5-dehydro-D-gluconate [cytoplasm]
   Note: added after the Biolog update (PR #149); rhea:28819;5-dehydro-D-gluconate_C Source

129. ala-L-asp-L transport via proton symport
   H+ [extracellular] + Ala-Asp [extracellular] ⇌ H+ [cytoplasm] + Ala-Asp [cytoplasm]
   Genes: DAL5 or PTR2
   Note: added after the Biolog update (PR #149); seed:rxn12628;Ala-Asp_N Source

130. 2',3'-Cyclic CMP transport in via proton symport
   H+ [extracellular] + 2',3'-cyclic CMP [extracellular] ⇌ H+ [cytoplasm] + 2',3'-cyclic CMP [cytoplasm]
   Note: added after the Biolog update (PR #149); seed:rxn11401;2',3'-cyclic CMP_P Source

131. Methanol diffusion
   methanol [cytoplasm] → methanol [extracellular]
   Note: added after the Biolog update (PR #149); rhea:34871;methyl alpha-D-glucopyranoside_C Source

132. alpha-Methyl-D-glucoside transport via proton symport
   H+ [extracellular] + methyl alpha-D-glucopyranoside [extracellular] ⇌ H+ [cytoplasm] + methyl alpha-D-glucopyranoside [cytoplasm]
   Note: added after the Biolog update (PR #149); seed:rxn12524;methyl alpha-D-glucopyranoside_C Source | MetaNetX ID curated (PR #220)

133. D-tagatose uptake via diffusion
   D-tagatose [extracellular] ⇌ D-tagatose [cytoplasm]
   Genes: HXT15 or HXT7 or HXT6 or HXT3 or HXT13 or HXT10 or HXT4 or HXT1 or HXT5 or HXT8 or HXT9 or HXT16 or HXT2 or HXT17 or HXT11
   Note: added after the Biolog update (PR #149); D-tagatose_C Source

134. Ala-Gln transport via proton symport
   H+ [extracellular] + Ala-Gln [extracellular] ⇌ H+ [cytoplasm] + Ala-Gln [cytoplasm]
   Genes: DAL5 or PTR2
   Note: added after the Biolog update (PR #149); seed:rxn12568;Ala-Gln_N Source

135. Ala-Thr transport via proton symport (extracellular to cytosol)
   H+ [extracellular] + Ala-Thr [extracellular] ⇌ H+ [cytoplasm] + Ala-Thr [cytoplasm]
   Genes: DAL5 or PTR2
   Note: added after the Biolog update (PR #149); Ala-Thr_N Source

136. Gly-Asn transport via proton symport (extracellular to cytosol)
   H+ [extracellular] + Gly-Asn [extracellular] ⇌ H+ [cytoplasm] + Gly-Asn [cytoplasm]
   Genes: DAL5 or PTR2
   Note: added after the Biolog update (PR #149); Gly-Asn_N Source

137. glycerol 1-phosphate transport
   glycerol 1-phosphate [extracellular] ⇌ glycerol 1-phosphate [cytoplasm]
   Note: added after the Biolog update (PR #149); glycerol 1-phosphate_P Source

138. D-O-Phosphoserine transport in/out via proton symport
   H+ [extracellular] + O-phosphonatooxy-D-serine(2-) [extracellular] ⇌ H+ [cytoplasm] + O-phosphonatooxy-D-serine(2-) [cytoplasm]
   Note: added after the Biolog update (PR #149); seed:rxn05639;O-phosphonatooxy-D-serine(2-)_P Source

139. L-alanyl-L-glutamate transport in via proton symport
   H+ [extracellular] + Ala-Glu [extracellular] ⇌ H+ [cytoplasm] + Ala-Glu [cytoplasm]
   Genes: DAL5 or PTR2
   Note: added after the Biolog update (PR #149); rhea:35131;Ala-Glu_N Source

140. L-Cysteate transport via proton symport
   H+ [extracellular] + L-cysteate [extracellular] ⇌ H+ [cytoplasm] + L-cysteate [cytoplasm]
   Note: added after the Biolog update (PR #149); seed:rxn12602;L-cysteate_S Source

141. 2-Hydroxyethanesulfonate transport via proton symport
   H+ [extracellular] + 2-hydroxyethane-1-sulfonate [extracellular] ⇌ H+ [cytoplasm] + 2-hydroxyethane-1-sulfonate [cytoplasm]
   Note: added after the Biolog update (PR #149); seed:rxn12535;2-hydroxyethane-1-sulfonate_S Source

142. 3-Oxalomalate transport via proton symport
   H+ [extracellular] + 3-oxalomalate(3-) [extracellular] ⇌ H+ [cytoplasm] + 3-oxalomalate(3-) [cytoplasm]
   Note: added after the Biolog update (PR #149); seed:rxn12545;3-oxalomalate(3-)_C Source

143. Gly-Gln transport via proton symport
   H+ [extracellular] + Gly-Gln [extracellular] ⇌ H+ [cytoplasm] + Gly-Gln [cytoplasm]
   Genes: DAL5 or PTR2
   Note: added after the Biolog update (PR #149); seed:rxn12555;Gly-Gln_N Source

144. N-Acetylmethionine transport via proton symport
   H+ [extracellular] + N(alpha)-acetyl-L-methionine [extracellular] ⇌ H+ [cytoplasm] + N(alpha)-acetyl-L-methionine [cytoplasm]
   Note: added after the Biolog update (PR #149); seed:rxn12570;N(alpha)-acetyl-L-methionine_S Source

145. Phosphotyrosine transport via proton symport
   H+ [extracellular] + O(4)-phospho-L-tyrosine [extracellular] ⇌ H+ [cytoplasm] + O(4)-phospho-L-tyrosine [cytoplasm]
   Note: added after the Biolog update (PR #149); seed:rxn12580;O(4)-phospho-L-tyrosine_P Source

146. Ala-His transport via proton symport
   H+ [extracellular] + Ala-His [extracellular] ⇌ H+ [cytoplasm] + Ala-His [cytoplasm]
   Genes: DAL5 or PTR2
   Note: added after the Biolog update (PR #149); seed:rxn12594;Ala-His_N Source

147. thymidine 3-monophosphate transport
   thymidine 3'-monophosphate [extracellular] ⇌ thymidine 3'-monophosphate [cytoplasm]
   Note: added after the Biolog update (PR #149); thymidine 3'-monophosphate_P Source

148. thymidine 5-monophosphate transport
   thymidine 5'-monophosphate [extracellular] ⇌ thymidine 5'-monophosphate [cytoplasm]
   Note: added after the Biolog update (PR #149); thymidine 5'-monophosphate_P Source

149. Gly-Glu transport via proton symport (extracellular to cytosol)
   H+ [extracellular] + Gly-Glu [extracellular] ⇌ H+ [cytoplasm] + Gly-Glu [cytoplasm]
   Genes: DAL5 or PTR2
   Note: added after the Biolog update (PR #149); Gly-Glu_N Source

150. 23cGMP transport via diffusion (extracellular to periplasm)
   2',3'-cyclic GMP [extracellular] ⇌ 2',3'-cyclic GMP [cytoplasm]
   Note: added after the Biolog update (PR #149); seed:rxn07927;2',3'-cyclic GMP_P Source

151. D-Glycerate 2-phosphate transport in/out via proton symport
   H+ [extracellular] + 2-phospho-D-glyceric acid [extracellular] ⇌ 2-phospho-D-glyceric acid [cytoplasm] + H+ [cytoplasm]
   Note: added after the Biolog update (PR #149); seed:rxn05474;2-phospho-D-glyceric acid_P Source

152. 3-Phospho-D-glycerate transport in/out via proton symport
   H+ [extracellular] + 3-phosphonato-D-glycerate(3-) [extracellular] ⇌ 3-phosphonato-D-glycerate(3-) [cytoplasm] + H+ [cytoplasm]
   Note: added after the Biolog update (PR #149); seed:rxn05479;3-phosphonato-D-glycerate(3-)_P Source

153. D-glucose 1-phosphate transport via diffusion
   D-glucose 1-phosphate [extracellular] ⇌ D-glucose 1-phosphate [cytoplasm]
   Note: added after the Biolog update (PR #149); seed:rxn08545;D-glucose 1-phosphate_P Source

154. carbamoyl phosphate nuclear transport via diffusion
   carbamoyl phosphate [extracellular] ⇌ carbamoyl phosphate [cytoplasm]
   Note: added after the Biolog update (PR #149); seed:rxn09823;carbamoyl phosphate_P Source

155. Met-Ala transport via proton symport (extracellular to cytosol)
   H+ [extracellular] + Met-Ala [extracellular] ⇌ H+ [cytoplasm] + Met-Ala [cytoplasm]
   Genes: DAL5 or PTR2
   Note: added after the Biolog update (PR #149); Met-Ala_N Source

156. O-Phospho-L-serine transport in via proton symport
   H+ [extracellular] + 3-phospho-serine [extracellular] ⇌ 3-phospho-serine [cytoplasm] + H+ [cytoplasm]
   Note: added after the Biolog update (PR #149); seed:rxn05640;3-phospho-serine_P Source

157. GMP transport via proton symport
   H+ [extracellular] + GMP [extracellular] ⇌ GMP [cytoplasm] + H+ [cytoplasm]
   Note: added after the Biolog update (PR #149); seed:rxn05471;GMP_P Source

158. myo-inositol phosphate transport via diffusion (extracellular to periplasm)
   myo-inositol hexakisphosphate [extracellular] ⇌ myo-inositol hexakisphosphate [cytoplasm]
   Note: added after the Biolog update (PR #149); seed:rxn08925;myo-inositol hexakisphosphate_P Source

159. D-glucose 6-phosphate transport
   D-glucose 6-phosphate [extracellular] ⇌ D-glucose 6-phosphate [cytoplasm]
   Note: added after the Biolog update (PR #149); bigg:G6Ptex;D-glucose 6-phosphate_P Source | MetaNetX ID curated (PR #220)

160. UMP transport
   UMP [extracellular] ⇌ UMP [cytoplasm]
   Note: added after the Biolog update (PR #149); rhea:27926;UMP_P Source

161. Phosphoenolpyruvate transport in via proton symport
   H+ [extracellular] + phosphoenolpyruvate [extracellular] ⇌ H+ [cytoplasm] + phosphoenolpyruvate [cytoplasm]
   Note: added after the Biolog update (PR #149); seed:rxn05630;phosphoenolpyruvate_P Source

162. Mannose 6-phosphate transport via diffusion (extracellular to periplasm)
   D-mannose 6-phosphate [extracellular] ⇌ D-mannose 6-phosphate [cytoplasm]
   Note: added after the Biolog update (PR #149); seed:rxn08880;D-mannose 6-phosphate_P Source

163. 6-Phospho-D-gluconate transport in/out via proton symport
   H+ [extracellular] + 6-phospho-D-gluconate [extracellular] ⇌ 6-phospho-D-gluconate [cytoplasm] + H+ [cytoplasm]
   Note: added after the Biolog update (PR #149); seed:rxn05482;6-phospho-D-gluconate_P Source

164. MAN1P transport in/out via proton symport
   H+ [extracellular] + D-mannose 1-phosphate [extracellular] ⇌ D-mannose 1-phosphate [cytoplasm] + H+ [cytoplasm]
   Note: added after the Biolog update (PR #149); seed:rxn05609;D-mannose 1-phosphate_P Source

165. Pyrophosphate transport in via proton symport
   2 H+ [extracellular] + diphosphate [extracellular] ⇌ diphosphate [cytoplasm] + 2 H+ [cytoplasm]
   Note: added after the Biolog update (PR #149); seed:rxn11395;diphosphate_P Source

166. Choline phosphate intracellular transport
   choline phosphate [extracellular] ⇌ choline phosphate [cytoplasm]
   Note: added after the Biolog update (PR #149); choline phosphate_P Source

167. thiosulfate transport
   thiosulfate [extracellular] ⇌ thiosulfate [cytoplasm]
   Note: added after the Biolog update (PR #149); rhea:32807;thiosulfate_S Source

168. AMP transport in/out via proton symport
   H+ [extracellular] + AMP [extracellular] ⇌ AMP [cytoplasm] + H+ [cytoplasm]
   Note: added after the Biolog update (PR #149); seed:rxn05497;AMP_P Source

169. 23cAMP transport via diffusion (extracellular to periplasm)
   2',3'-cyclic AMP [extracellular] ⇌ 2',3'-cyclic AMP [cytoplasm]
   Note: added after the Biolog update (PR #149); seed:rxn07925;2',3'-cyclic AMP_P Source

170. Adenosine- 2'-Monophosphate transport in via proton symport
   H+ [extracellular] + adenosine 2'-phosphate [extracellular] ⇌ adenosine 2'-phosphate [cytoplasm] + H+ [cytoplasm]
   Note: added after the Biolog update (PR #149); seed:rxn05721;CMP_P Source

171. CMP transport in/out via proton symport
   H+ [extracellular] + CMP [extracellular] ⇌ CMP [cytoplasm] + H+ [cytoplasm]
   Note: added after the Biolog update (PR #149); seed:rxn05525;CMP_P Source

172. D-glucosamine transport via diffusion (extracellular to periplasm)
   D-Glucosamine [extracellular] ⇌ D-Glucosamine [cytoplasm]
   Note: added after the Biolog update (PR #149); seed:rxn08593;D-Glucosamine_C Source

173. Dihydroxyacetone transport via facilitated diffusion
   glycerone [extracellular] ⇌ glycerone [cytoplasm]
   Note: added after the Biolog update (PR #149); seed:rxn05532;glycerone_C Source

174. Ala-Leu transport via proton symport (extracellular to cytosol)
   H+ [extracellular] + Ala-Leu [extracellular] ⇌ H+ [cytoplasm] + Ala-Leu [cytoplasm]
   Genes: DAL5 or PTR2
   Note: added after the Biolog update (PR #149); Ala-Leu_N Source

175. L-alanylglycine transport via proton antiport
   H+ [extracellular] + Ala-Gly [extracellular] ⇌ H+ [cytoplasm] + Ala-Gly [cytoplasm]
   Genes: DAL5 or PTR2
   Note: added after the Biolog update (PR #149); seed:rxn12625;Ala-Gly_N Source

176. N-acetyl-L-glutamate transport
   N-acetyl-L-glutamate [extracellular] ⇌ N-acetyl-L-glutamate [cytoplasm]
   Note: added after the Biolog update (PR #149); N-acetyl-L-glutamate_N Source

177. Lipoamide transport via proton symport
   H+ [extracellular] + lipoamide [extracellular] ⇌ H+ [cytoplasm] + lipoamide [cytoplasm]
   Note: added after the Biolog update (PR #149); seed:rxn12577;lipoamide_S Source

178. L-methionine S-oxide transport via diffusion (extracellular)
   L-Methionine S-oxide [extracellular] ⇌ L-Methionine S-oxide [cytoplasm]
   Note: added after the Biolog update (PR #149); seed:rxn08915;L-Methionine S-oxide_S Source

179. Cysteamine transport via proton antiport
   H+ [extracellular] + cysteamine [extracellular] ⇌ H+ [cytoplasm] + cysteamine [cytoplasm]
   Note: added after the Biolog update (PR #149); seed:rxn12622;cysteamine S-phosphate_P Source

180. Ca(2+) transport
   H+ [extracellular] + Ca(2+) [extracellular] ⇌ H+ [cytoplasm] + Ca(2+) [cytoplasm]
   Genes: SMF1
   Note: added for BiomassUpdate (PR #174)

181. chloride transport
   chloride [extracellular] ⇌ chloride [cytoplasm]
   Genes: BOR1
   Note: added for BiomassUpdate (PR #174)

182. Cu2(+) transport
   H+ [extracellular] + Cu2(+) [extracellular] ⇌ H+ [cytoplasm] + Cu2(+) [cytoplasm]
   Genes: SMF1
   Note: added for BiomassUpdate (PR #174)

183. Mn(2+) transport
   H+ [extracellular] + Mn(2+) [extracellular] ⇌ H+ [cytoplasm] + Mn(2+) [cytoplasm]
   Genes: ALR1
   Note: added for BiomassUpdate (PR #174)

184. Zn(2+) transport
   H+ [extracellular] + Zn(2+) [extracellular] ⇌ H+ [cytoplasm] + Zn(2+) [cytoplasm]
   Genes: ZRT1 or ZRT2
   Note: added for BiomassUpdate (PR #174)

185. Mg(2+) transport
   H+ [extracellular] + Mg(2+) [extracellular] ⇌ H+ [cytoplasm] + Mg(2+) [cytoplasm]
   Genes: HIP1 or ALR1
   Note: added for BiomassUpdate (PR #174)

186. ethyl hexanoate transport
   ethyl hexanoate [cytoplasm] ⇌ ethyl hexanoate [extracellular]
   Note: added for FA ester pathways (PR #190)

187. ethyl octanoate transport
   ethyl octanoate [cytoplasm] ⇌ ethyl octanoate [extracellular]
   Note: added for FA ester pathways (PR #190)

188. ethyl butanoate transport
   ethyl butanoate [cytoplasm] ⇌ ethyl butanoate [extracellular]
   Note: added for FA ester pathways (PR #190)

189. hexyl acetate transport
   hexyl acetate [cytoplasm] → hexyl acetate [extracellular]
   Note: added for FA ester pathways (PR #190)

190. ethyl decanoate transport
   ethyl decanoate [cytoplasm] → ethyl decanoate [extracellular]
   Note: added for FA ester pathways (PR #190)

191. propanal transport, cytosol
   propanal [cytoplasm] ⇌ propanal [extracellular]
   Note: added for FA ester pathways (PR #190)

192. 1-propyl alcohol transport, cytosol
   propanol [cytoplasm] ⇌ propanol [extracellular]
   Note: added for FA ester pathways (PR #190)

193. methional transport, cytosol
   methional [cytoplasm] ⇌ methional [extracellular]
   Note: added for FA ester pathways (PR #190)

194. methionol transport, cytosol
   methionol [cytoplasm] ⇌ methionol [extracellular]
   Note: added for FA ester pathways (PR #190)

195. (4-hydroxyphenyl)acetaldehyde transport, cytosol
   (4-hydroxyphenyl)acetaldehyde [cytoplasm] ⇌ (4-hydroxyphenyl)acetaldehyde [extracellular]
   Note: added for FA ester pathways (PR #190)

196. tyrosol transport, cytosol
   tyrosol [cytoplasm] ⇌ tyrosol [extracellular]
   Note: added for FA ester pathways (PR #190)

197. tyrosyl acetate transport
   tyrosyl acetate [cytoplasm] → tyrosyl acetate [extracellular]
   Note: added for FA ester pathways (PR #190)

198. methionyl acetate transport
   methionyl acetate [cytoplasm] → methionyl acetate [extracellular]
   Note: added for FA ester pathways (PR #190)

199. propyl acetate transport
   propyl acetate [cytoplasm] → propyl acetate [extracellular]
   Note: added for FA ester pathways (PR #190)

200. ethyl-(2S)-lactate transport
   ethyl (2S)-lactate [cytoplasm] ⇌ ethyl (2S)-lactate [extracellular]
   Note: Volatile esters and polyphosphate curation (PR #337)

201. ethyl-(2R)-lactate transport
   ethyl (2R)-lactate [cytoplasm] ⇌ ethyl (2R)-lactate [extracellular]
   Note: Volatile esters and polyphosphate curation (PR #337)

202. diethyl-succinate transport
   diethyl succinate [cytoplasm] ⇌ diethyl succinate [extracellular]
   Note: Volatile esters and polyphosphate curation (PR #337)

203. monoethyl-succinate transport
   monoethyl succinate [cytoplasm] ⇌ monoethyl succinate [extracellular]
   Note: Volatile esters and polyphosphate curation (PR #337)

204. ethyl-benzoate transport
   ethyl benzoate [cytoplasm] ⇌ ethyl benzoate [extracellular]
   Note: Volatile esters and polyphosphate curation (PR #337)

205. ethyl-pyruvate transport
   ethyl pyruvate [cytoplasm] ⇌ ethyl pyruvate [extracellular]
   Note: Volatile esters and polyphosphate curation (PR #337)

206. benzyl-acetate transport
   benzyl acetate [cytoplasm] ⇌ benzyl acetate [extracellular]
   Note: Volatile esters and polyphosphate curation (PR #337)

207. ethyl-isobutyrate transport
   ethyl isobutyrate [cytoplasm] ⇌ ethyl isobutyrate [extracellular]
   Note: Volatile esters and polyphosphate curation (PR #337)

208. ethyl-2-methylbutyrate transport
   ethyl 2-methylbutyrate [cytoplasm] ⇌ ethyl 2-methylbutyrate [extracellular]
   Note: Volatile esters and polyphosphate curation (PR #337)